purine deoxyribonucleosides degradation I in an organism or community that the file does not name
Subsystem of Borkfalkia_sp904373255_corn_gapFilled_adapted (ParkinsonLab/Chicken_microbiome), a genome-scale metabolic model of an organism or community that the file does not name. It holds 3 reactions and 1 gene.

1. Deoxyguanosine:orthophosphate ribosyltransferase (rxn01446_c0), EC 2.4.2.2, 2.4.2.4
   Phosphate + Deoxyguanosine ⇌ Guanine + deoxyribose-1-phosphate  (cytosol)
   Genes: k141_51_4453_3167

2. deoxyuridine:orthophosphate 2-deoxy-D-ribosyltransferase (rxn01799_c0), EC 2.4.2.2, 2.4.2.4
   Phosphate + Deoxyuridine ⇌ Uracil + deoxyribose-1-phosphate  (cytosol)
   Genes: k141_51_4453_3167

3. Deoxyinosine:orthophosphate ribosyltransferase (rxn01985_c0), EC 2.4.2.2, 2.4.2.4
   Phosphate + Deoxyinosine ⇌ HYXN + deoxyribose-1-phosphate  (cytosol)
   Genes: k141_51_4453_3167